Path2Models BMID000000140567: Riboflavin metabolism
Organism: Mycoplasma hyopneumoniae (strain 232)
5 reactions and 3 genes.
The model assigns no subsystems; reactions are grouped by the KEGG pathway of their KEGG reaction, so a group may be only a fragment of its pathway. Arrows are two-way because the pipeline did not curate directions.

reaction | equation | compartment | EC | gene rule | PMID
MNXR55426_i: ATP:FMN adenylyltransferase | H(+) + ATP + flavin mononucleotide ⇌ diphosphate(3-) + FAD | intracellular | 2.7.7.2 | mhp102 | -
MNXR55877_i: ATP:riboflavin 5'-phosphotransferase | H(+) + flavin mononucleotide + ADP ⇌ riboflavin + ATP | intracellular | 2.7.1.26 | mhp102 or MetaCyc_GH8B_101_MONOMER | -
MNXR57281_i: CTP:riboflavin 5'-phosphotransferase | H(+) + CDP + flavin mononucleotide ⇌ riboflavin + CTP(3-) | intracellular | 2.7.1.161 | mhp102 | -
MNXR55424_i: FMNH2:NADP+ oxidoreductase | 2 H(+) + flavin mononucleotide + NADPH ⇌ FMNH2 + NADP(+) | intracellular | 1.5.1.-, 1.5.1.29, 1.5.1.38, 1.5.1.39 | mhp322 | -
MNXR55427_i: FMNH2:NAD+ oxidoreductase | 2 H(+) + NADH(2-) + flavin mononucleotide ⇌ FMNH2 + NAD(+) | intracellular | 1.5.1.-, 1.5.1.29, 1.5.1.39, 1.5.1.41, 1.5.1.42 | mhp322 | -